Shewanella_baltica_A7_bc53__testmultiplegenomes_RAST_fbamodel_SEED_model (TheMEMOLab/SalmonMicrobialGenomeAtlas_SMGA): Pantothenate and CoA biosynthesis
Organism: Shewanella baltica
13 reactions and 13 genes.
The model file names no subsystems; reactions are grouped by the subsystem or pathway that their identifiers have in BiGG, VMH, KEGG or MetaCyc, so a group may be only a fragment of its pathway.

1. ATP:pantothenate 4'-phosphotransferase, EC 2.7.1.33
   ATP + PAN -> ADP + H+ + 4-phosphopantothenate  (cytosol_0)
   Genes: Shewanella_baltica_A7_bc53__testmultiplegenomes.RAST.CDS.207

2. 4 Phosphopantothenate L cysteine ligase, EC 6.3.2.5
   CTP + L-Cysteine + 4-phosphopantothenate -> PPi + CMP + 2 H+ + (R)-4'-Phosphopantothenoyl-L-cysteine  (cytosol_0)
   Genes: Shewanella_baltica_A7_bc53__testmultiplegenomes.RAST.CDS.422

3. N-[(R)-4'-Phosphopantothenoyl]-L-cysteine carboxy-lyase, EC 4.1.1.36
   H+ + (R)-4'-Phosphopantothenoyl-L-cysteine -> CO2 + Phosphopantetheine  (cytosol_0)
   Genes: Shewanella_baltica_A7_bc53__testmultiplegenomes.RAST.CDS.422

4. ATP:pantetheine-4'-phosphate adenylyltransferase, EC 2.7.7.3
   ATP + Phosphopantetheine -> PPi + Dephospho-CoA  (cytosol_0)
   Genes: Shewanella_baltica_A7_bc53__testmultiplegenomes.RAST.CDS.4841

5. ATP:dephospho-CoA 3'-phosphotransferase, EC 2.7.1.24
   ATP + Dephospho-CoA -> ADP + CoA + H+  (cytosol_0)
   Genes: Shewanella_baltica_A7_bc53__testmultiplegenomes.RAST.CDS.4411

6. 4 Phosphopantothenate L cysteine ligase, EC 6.3.2.5, 6.3.2.51
   ATP + L-Cysteine + 4-phosphopantothenate -> PPi + AMP + 2 H+ + (R)-4'-Phosphopantothenoyl-L-cysteine  (cytosol_0)
   Genes: Shewanella_baltica_A7_bc53__testmultiplegenomes.RAST.CDS.422

7. Pantoate NADP plus 2 oxidoreductase, EC 1.1.1.169
   NADP + Pantoate <-> NADPH + H+ + 2-Dehydropantoate  (cytosol_0)
   Genes: Shewanella_baltica_A7_bc53__testmultiplegenomes.RAST.CDS.828

8. 5 10 Methylenetetrahydrofolate 3 methyl 2 oxobutanoate hydroxymethyltransferase, EC 2.1.2.11
   H2O + 3-Methyl-2-oxobutanoate + 5-10-Methylenetetrahydrofolate <-> Tetrahydrofolate + 2-Dehydropantoate  (cytosol_0)
   Genes: Shewanella_baltica_A7_bc53__testmultiplegenomes.RAST.CDS.1654 or Shewanella_baltica_A7_bc53__testmultiplegenomes.RAST.CDS.3972

9. ATP:pantothenate 4'-phosphotransferase, EC 2.7.1.33, 2.7.1.34
   ATP + Pantetheine -> ADP + H+ + Phosphopantetheine  (cytosol_0)
   Genes: Shewanella_baltica_A7_bc53__testmultiplegenomes.RAST.CDS.207

10. 2,3-Dihydroxy-3-methylbutanoate:NADP+ oxidoreductase (isomerizing), EC 1.1.1.86
   NADPH + H+ + ALCTT <-> NADP + 2,3-Dihydroxy-isovalerate  (cytosol_0)
   Genes: Shewanella_baltica_A7_bc53__testmultiplegenomes.RAST.CDS.4482

11. 2,3-Dihydroxy-3-methylbutanoate hydro-lyase, EC 4.2.1.9
   2,3-Dihydroxy-isovalerate -> H2O + 3-Methyl-2-oxobutanoate  (cytosol_0)
   Genes: Shewanella_baltica_A7_bc53__testmultiplegenomes.RAST.CDS.4477 or Shewanella_baltica_A7_bc53__testmultiplegenomes.RAST.CDS.4478 or Shewanella_baltica_A7_bc53__testmultiplegenomes.RAST.CDS.4479

12. [Acyl-carrier-protein] 4'-pantetheine-phosphohydrolase, EC 3.1.4.14
   H2O + ACP -> 2 H+ + Phosphopantetheine + apo-ACP  (cytosol_0)
   Genes: Shewanella_baltica_A7_bc53__testmultiplegenomes.RAST.CDS.1729

13. CoA:apo-[acyl-carrier-protein] pantetheinephosphotransferase, EC 2.7.8.-, 2.7.8.7
   CoA + apo-ACP <-> Adenosine 3-5-bisphosphate + ACP  (cytosol_0)
   Genes: Shewanella_baltica_A7_bc53__testmultiplegenomes.RAST.CDS.3498

Genes: Shewanella_baltica_A7_bc53__testmultiplegenomes.RAST.CDS.422, Shewanella_baltica_A7_bc53__testmultiplegenomes.RAST.CDS.4477, Shewanella_baltica_A7_bc53__testmultiplegenomes.RAST.CDS.4478, Shewanella_baltica_A7_bc53__testmultiplegenomes.RAST.CDS.4479, Shewanella_baltica_A7_bc53__testmultiplegenomes.RAST.CDS.4411, Shewanella_baltica_A7_bc53__testmultiplegenomes.RAST.CDS.4841, Shewanella_baltica_A7_bc53__testmultiplegenomes.RAST.CDS.1729, Shewanella_baltica_A7_bc53__testmultiplegenomes.RAST.CDS.3498, Shewanella_baltica_A7_bc53__testmultiplegenomes.RAST.CDS.207, Shewanella_baltica_A7_bc53__testmultiplegenomes.RAST.CDS.828, Shewanella_baltica_A7_bc53__testmultiplegenomes.RAST.CDS.1654, Shewanella_baltica_A7_bc53__testmultiplegenomes.RAST.CDS.3972, Shewanella_baltica_A7_bc53__testmultiplegenomes.RAST.CDS.4482